A KEGG organism pathway
Organism: Paenibacillus sp. lzh-N1 (Prokaryotes > Bacteria > Bacilli > Paenibacillus)
Genes are placed on KEGG's reference pathway by orthology. The organism may not use every step.
Only part of this genome's gene assignments is listed here.

Reactions
Glutathione => Glutathione disulfide. Hydrogen peroxide + 2 Glutathione <=> Glutathione disulfide + 2 H2O (R00274, EC 1.11.1.9). Catalysed by glutathione peroxidase: C0638_09835.

This pathway is Glutathione metabolism - Paenibacillus sp. lzh-N1.
KEGG pathway plzh00480
Class: Metabolism > Metabolism of other amino acids
